2-Oxocarboxylic acid metabolism - Brucella suis 1330
KEGG pathway bsi01210
Organism: Brucella suis 1330 (Prokaryotes > Bacteria > Alphaproteobacteria > Brucella)
Derived from the reference map by orthology, which does not show that the pathway is active here.
Class: Pathway map

Citrate cycle, first carbon oxidation, oxaloacetate => 2-oxoglutarate (module M00010, complete in this genome)
Step 1: Oxaloacetate + Acetyl-CoA => Citrate. Citrate + CoA <=> Acetyl-CoA + H2O + Oxaloacetate (R00351, EC 2.3.3.1). Catalysed by citrate synthase: gltA (BS1330_I1144).
Step 2: Citrate => Isocitrate. Citrate <=> cis-Aconitate + H2O (R01325, EC 4.2.1.3). Catalysed by aconitate hydratase: acnA (BS1330_I0093). Then: Isocitrate <=> cis-Aconitate + H2O (R01900, EC 4.2.1.3). Catalysed by aconitate hydratase: acnA. Alternatively: Citrate <=> Isocitrate (R01324, EC 4.2.1.3). Catalysed by aconitate hydratase: acnA.
Step 3: Isocitrate => 2-Oxoglutarate. Isocitrate + NADP+ <=> Oxalosuccinate + NADPH + H+ (R01899, EC 1.1.1.42). Catalysed by isocitrate dehydrogenase: BS1330_I1195. Then: Oxalosuccinate <=> 2-Oxoglutarate + CO2 (R00268, EC 1.1.1.42). Catalysed by isocitrate dehydrogenase: BS1330_I1195. Alternatively: Isocitrate + NADP+ <=> 2-Oxoglutarate + CO2 + NADPH + H+ (R00267, EC 1.1.1.42). Catalysed by isocitrate dehydrogenase: BS1330_I1195.

Ornithine biosynthesis, glutamate => ornithine (module M00028, complete in this genome)
Step 1: L-Glutamate => N-Acetyl-L-glutamate. Acetyl-CoA + L-Glutamate <=> CoA + N-Acetyl-L-glutamate (R00259, EC 2.3.1.1). Catalysed by glutamate N-acetyltransferase / amino-acid N-acetyltransferase: argJ (BS1330_I1935).
Step 2: N-Acetyl-L-glutamate => N-Acetyl-L-glutamate 5-phosphate. ATP + N-Acetyl-L-glutamate <=> ADP + N-Acetyl-L-glutamate 5-phosphate (R02649, EC 2.7.2.8). Catalysed by acetylglutamate kinase: argB (BS1330_II1017).
Step 3: N-Acetyl-L-glutamate 5-phosphate => N-Acetyl-L-glutamate 5-semialdehyde. N-Acetyl-L-glutamate 5-semialdehyde + Orthophosphate + NADP+ <=> N-Acetyl-L-glutamate 5-phosphate + NADPH + H+ (R03443, EC 1.2.1.38). Catalysed by N-acetyl-gamma-glutamyl-phosphate reductase: argC (BS1330_I0784).
Step 4: N-Acetyl-L-glutamate 5-semialdehyde => N-Acetylornithine. N-Acetylornithine + 2-Oxoglutarate <=> N-Acetyl-L-glutamate 5-semialdehyde + L-Glutamate (R02283, EC 2.6.1.11). Catalysed by acetylornithine/N-succinyldiaminopimelate aminotransferase: argD (BS1330_I0302).
Step 5: N-Acetylornithine => L-Ornithine. N-Acetylornithine + L-Glutamate <=> L-Ornithine + N-Acetyl-L-glutamate (R02282, EC 2.3.1.35). Catalysed by glutamate N-acetyltransferase / amino-acid N-acetyltransferase: argJ.

Leucine biosynthesis, 2-oxoisovalerate => 2-oxoisocaproate (module M00432, complete in this genome)
Step 1: 3-Methyl-2-oxobutanoic acid + Acetyl-CoA => alpha-Isopropylmalate. alpha-Isopropylmalate + CoA <=> Acetyl-CoA + 3-Methyl-2-oxobutanoic acid + H2O (R01213, EC 2.3.3.13). Catalysed by 2-isopropylmalate synthase: BS1330_I0674, BS1330_I0675, leuA (BS1330_I1560).
Step 2: alpha-Isopropylmalate => (2R,3S)-3-Isopropylmalate. alpha-Isopropylmalate <=> 2-Isopropylmaleate + H2O (R03968, EC 4.2.1.33). Catalysed by 3-isopropylmalate/(R)-2-methylmalate dehydratase large subunit: leuC (BS1330_I1900); 3-isopropylmalate/(R)-2-methylmalate dehydratase small subunit: leuD (BS1330_II0876). Then: (2R,3S)-3-Isopropylmalate <=> 2-Isopropylmaleate + H2O (R04001, EC 4.2.1.33). Catalysed by 3-isopropylmalate/(R)-2-methylmalate dehydratase large subunit: leuC; 3-isopropylmalate/(R)-2-methylmalate dehydratase small subunit: leuD.
Step 3: (2R,3S)-3-Isopropylmalate => 4-Methyl-2-oxopentanoate. (2R,3S)-3-Isopropylmalate + NAD+ <=> (2S)-2-Isopropyl-3-oxosuccinate + NADH + H+ (R04426, EC 1.1.1.85). Catalysed by 3-isopropylmalate dehydrogenase: leuB (BS1330_II0883). Then: 4-Methyl-2-oxopentanoate + CO2 <=> (2S)-2-Isopropyl-3-oxosuccinate (R01652). Non-enzymatic.

Valine/isoleucine biosynthesis, pyruvate => valine / 2-oxobutanoate => isoleucine (module M00019, partly present)
Step 1: Pyruvate => (S)-2-Acetolactate. (S)-2-Acetolactate + CO2 <=> 2 Pyruvate (R00226, EC 2.2.1.6). Catalysed by acetolactate synthase I/II/III large subunit: ilvB (BS1330_I1383), BS1330_II0937; acetolactate synthase I/III small subunit: ilvH (BS1330_I1382).
Step 2: (S)-2-Acetolactate <=> 3-Hydroxy-3-methyl-2-oxobutanoic acid (R05071, EC 1.1.1.86). Catalysed by ketol-acid reductoisomerase: ilvC (BS1330_I1374).
Step 3: 3-Hydroxy-3-methyl-2-oxobutanoic acid => (R)-2,3-Dihydroxy-3-methylbutanoate. (R)-2,3-Dihydroxy-3-methylbutanoate + NADP+ <=> 3-Hydroxy-3-methyl-2-oxobutanoic acid + NADPH + H+ (R04440, EC 1.1.1.86). Catalysed by ketol-acid reductoisomerase: ilvC.
  Alternative to steps 2-3: (S)-2-Acetolactate => (R)-2,3-Dihydroxy-3-methylbutanoate. (R)-2,3-Dihydroxy-3-methylbutanoate + NADP+ <=> (S)-2-Acetolactate + NADPH + H+ (R04439, EC 1.1.1.86). Catalysed by ketol-acid reductoisomerase: ilvC.
Step 4: (R)-2,3-Dihydroxy-3-methylbutanoate => 3-Methyl-2-oxobutanoic acid. (R)-2,3-Dihydroxy-3-methylbutanoate <=> 3-Methyl-2-oxobutanoic acid + H2O (R04441, EC 4.2.1.9). Catalysed by dihydroxy-acid dehydratase: ilvD (BS1330_I0099).
Step 5: 3-Methyl-2-oxobutanoic acid <=> L-Valine. Reaction R01214. No gene is listed for this step.
Step 6: New starting compound: 2-Oxobutanoate => (S)-2-Aceto-2-hydroxybutanoate. Pyruvate + 2-Oxobutanoate <=> (S)-2-Aceto-2-hydroxybutanoate + CO2 (R08648, EC 2.2.1.6). Catalysed by acetolactate synthase I/II/III large subunit: ilvB, BS1330_II0937; acetolactate synthase I/III small subunit: ilvH.
Step 7: (S)-2-Aceto-2-hydroxybutanoate <=> (R)-3-Hydroxy-3-methyl-2-oxopentanoate (R05069, EC 1.1.1.86). Catalysed by ketol-acid reductoisomerase: ilvC.
Step 8: (R)-3-Hydroxy-3-methyl-2-oxopentanoate => (R)-2,3-Dihydroxy-3-methylpentanoate. (R)-2,3-Dihydroxy-3-methylpentanoate + NADP+ <=> (R)-3-Hydroxy-3-methyl-2-oxopentanoate + NADPH + H+ (R05068, EC 1.1.1.86). Catalysed by ketol-acid reductoisomerase: ilvC.
Step 9: (R)-2,3-Dihydroxy-3-methylpentanoate => (S)-3-Methyl-2-oxopentanoic acid. (R)-2,3-Dihydroxy-3-methylpentanoate <=> (S)-3-Methyl-2-oxopentanoic acid + H2O (R05070, EC 4.2.1.9). Catalysed by dihydroxy-acid dehydratase: ilvD.
Step 10: (S)-3-Methyl-2-oxopentanoic acid <=> L-Isoleucine. Reaction R02199. No gene is listed for this step.

Isoleucine biosynthesis, pyruvate => 2-oxobutanoate (module M00535, partly present)
Step 1: Pyruvate => (R)-2-Methylmalate. Reaction R07399. No gene is listed for this step.
Step 2: (R)-2-Methylmalate => 2-Methylmaleate. (R)-2-Methylmalate <=> 2-Methylmaleate + H2O (R03896, EC 4.2.1.35). Catalysed by 3-isopropylmalate/(R)-2-methylmalate dehydratase large subunit: leuC; 3-isopropylmalate/(R)-2-methylmalate dehydratase small subunit: leuD.
Step 3: 2-Methylmaleate => D-erythro-3-Methylmalate. 2-Methylmaleate + H2O <=> D-erythro-3-Methylmalate (R03898, EC 4.2.1.35). Catalysed by 3-isopropylmalate/(R)-2-methylmalate dehydratase large subunit: leuC; 3-isopropylmalate/(R)-2-methylmalate dehydratase small subunit: leuD.
Step 4: D-erythro-3-Methylmalate => 2-Oxobutanoate. 2-Oxobutanoate + CO2 + NADH + H+ <=> D-erythro-3-Methylmalate + NAD+ (R00994, EC 1.1.1.85). Catalysed by 3-isopropylmalate dehydrogenase: leuB.

Further reactions
  L-Aspartate => 4-Phospho-L-aspartate. ATP + L-Aspartate <=> ADP + 4-Phospho-L-aspartate (R00480, EC 2.7.2.4). Catalysed by aspartate kinase: BS1330_I1865.
  4-Phospho-L-aspartate => L-Aspartate 4-semialdehyde. L-Aspartate 4-semialdehyde + Orthophosphate + NADP+ <=> 4-Phospho-L-aspartate + NADPH + H+ (R02291, EC 1.2.1.11). Catalysed by aspartate-semialdehyde dehydrogenase: asd (BS1330_II0880).
  Links 2-Oxoglutarate + L-Phenylalanine and L-Glutamate + Phenylpyruvate. L-Phenylalanine + 2-Oxoglutarate <=> Phenylpyruvate + L-Glutamate (R00694, EC 2.6.1.1). Catalysed by aspartate aminotransferase: aspC (BS1330_I1489).
  Links 2-Oxoglutarate + L-Tyrosine and L-Glutamate + 3-(4-Hydroxyphenyl)pyruvate. L-Tyrosine + 2-Oxoglutarate <=> 3-(4-Hydroxyphenyl)pyruvate + L-Glutamate (R00734, EC 2.6.1.1). Catalysed by aspartate aminotransferase: aspC.
  2-Oxoglutarate => Succinyl-CoA. 2-Oxoglutarate + CoA + NAD+ <=> Succinyl-CoA + CO2 + NADH + H+ (R08549, EC 1.2.1.105). Catalysed by 2-oxoglutarate dehydrogenase E1 component: sucA (BS1330_I1917); dihydrolipoyl dehydrogenase: lpdA-1 (BS1330_I1122), lpdA-2 (BS1330_I1912), lpdA-3 (BS1330_II0522); 2-oxoglutarate dehydrogenase E2 component (dihydrolipoamide succinyltransferase): sucB (BS1330_I1916).
  2-Oxoadipate => Glutaryl-CoA. 2-Oxoadipate + CoA + NAD+ <=> Glutaryl-CoA + CO2 + NADH + H+ (R01933, EC 1.2.1.-). Catalysed by dihydrolipoyl dehydrogenase: lpdA-1, lpdA-2, lpdA-3; 2-oxoglutarate dehydrogenase E2 component (dihydrolipoamide succinyltransferase): sucB.
  Pyruvate => Acetyl-CoA. Pyruvate + CoA + NAD+ <=> Acetyl-CoA + CO2 + NADH + H+ (R00209, EC 1.2.1.104). Catalysed by pyruvate dehydrogenase E1 component subunit alpha: pdhA (BS1330_I1125); pyruvate dehydrogenase E1 component subunit beta: pdhB (BS1330_I1124); dihydrolipoyl dehydrogenase: lpdA-1, lpdA-2, lpdA-3; pyruvate dehydrogenase E2 component (dihydrolipoyllysine-residue acetyltransferase): aceF (BS1330_I1123), BS1330_II0033.
  3-Methyl-2-oxobutanoic acid => 2-Methylpropanoyl-CoA. 3-Methyl-2-oxobutanoic acid + CoA + NAD+ <=> 2-Methylpropanoyl-CoA + CO2 + NADH + H+ (R01210, EC 1.2.1.25). Catalysed by 2-oxoisovalerate dehydrogenase E1 component subunit alpha: BS1330_II0519; 2-oxoisovalerate dehydrogenase E1 component subunit beta: BS1330_II0520; dihydrolipoyl dehydrogenase: lpdA-1, lpdA-2, lpdA-3; 2-oxoisovalerate dehydrogenase E2 component (dihydrolipoyl transacylase): BS1330_II0521; 2-oxoisovalerate dehydrogenase E1 component: BS1330_II0032.
  (S)-3-Methyl-2-oxopentanoic acid => (S)-2-Methylbutanoyl-CoA. (S)-3-Methyl-2-oxopentanoic acid + CoA + NAD+ <=> (S)-2-Methylbutanoyl-CoA + CO2 + NADH + H+ (R03171, EC 1.2.1.25). Catalysed by 2-oxoisovalerate dehydrogenase E1 component subunit alpha: BS1330_II0519; 2-oxoisovalerate dehydrogenase E1 component subunit beta: BS1330_II0520; dihydrolipoyl dehydrogenase: lpdA-1, lpdA-2, lpdA-3; 2-oxoisovalerate dehydrogenase E2 component (dihydrolipoyl transacylase): BS1330_II0521; 2-oxoisovalerate dehydrogenase E1 component: BS1330_II0032.
  Oxaloacetate <=> L-Aspartate. L-Aspartate + 2-Oxoglutarate <=> Oxaloacetate + L-Glutamate (R00355, EC 2.6.1.1). Catalysed by aspartate aminotransferase: aspC.
  alpha-Isopropylmalate => (2R,3S)-3-Isopropylmalate. (2R,3S)-3-Isopropylmalate <=> alpha-Isopropylmalate (R10170, EC 4.2.1.33). Catalysed by 3-isopropylmalate/(R)-2-methylmalate dehydratase large subunit: leuC; 3-isopropylmalate/(R)-2-methylmalate dehydratase small subunit: leuD.
  (2R,3S)-3-Isopropylmalate => 4-Methyl-2-oxopentanoate. (2R,3S)-3-Isopropylmalate + NAD+ <=> 4-Methyl-2-oxopentanoate + CO2 + NADH + H+ (R10052, EC 1.1.1.85). Catalysed by 3-isopropylmalate dehydrogenase: leuB.
  4-Methyl-2-oxopentanoate => 3-Methylbutanoyl-CoA. 4-Methyl-2-oxopentanoate + CoA + NAD+ <=> 3-Methylbutanoyl-CoA + CO2 + NADH + H+ (R01651, EC 1.2.1.25). Catalysed by 2-oxoisovalerate dehydrogenase E1 component subunit alpha: BS1330_II0519; 2-oxoisovalerate dehydrogenase E1 component subunit beta: BS1330_II0520; dihydrolipoyl dehydrogenase: lpdA-1, lpdA-2, lpdA-3; 2-oxoisovalerate dehydrogenase E2 component (dihydrolipoyl transacylase): BS1330_II0521; 2-oxoisovalerate dehydrogenase E1 component: BS1330_II0032.
  2-(2'-Methylthio)ethylmalic acid <=> 3-(2'-Methylthio)ethylmalic acid (R08620, EC 4.2.1.170). Catalysed by 3-isopropylmalate/(R)-2-methylmalate dehydratase large subunit: leuC.
  2-(3'-Methylthio)propylmalic acid <=> 3-(3'-Methylthio)propylmalic acid (R08624, EC 4.2.1.170). Catalysed by 3-isopropylmalate/(R)-2-methylmalate dehydratase large subunit: leuC.
  2-(4'-Methylthio)butylmalic acid <=> 3-(4'-Methylthio)butylmalic acid (R08628, EC 4.2.1.170). Catalysed by 3-isopropylmalate/(R)-2-methylmalate dehydratase large subunit: leuC.
  2-(5'-Methylthio)pentylmalic acid <=> 3-(5'-Methylthio)pentylmalic acid (R08634, EC 4.2.1.170). Catalysed by 3-isopropylmalate/(R)-2-methylmalate dehydratase large subunit: leuC.
  2-(6'-Methylthio)hexylmalic acid <=> 3-(6'-Methylthio)hexylmalic acid (R08641, EC 4.2.1.170). Catalysed by 3-isopropylmalate/(R)-2-methylmalate dehydratase large subunit: leuC.
  2-(7'-Methylthio)heptylmalic acid <=> 3-(7'-Methylthio)heptylmalic acid (R08645, EC 4.2.1.170). Catalysed by 3-isopropylmalate/(R)-2-methylmalate dehydratase large subunit: leuC.

Modules complete in this genome
  Ornithine biosynthesis, glutamate => ornithine (M00028)
  Citrate cycle, first carbon oxidation, oxaloacetate => 2-oxoglutarate (M00010)
  Citrate cycle, second carbon oxidation, 2-oxoglutarate => oxaloacetate (M00011)
  Leucine biosynthesis, 2-oxoisovalerate => 2-oxoisocaproate (M00432)
  Pyruvate oxidation, pyruvate => acetyl-CoA (M00307)
